Valine, leucine and isoleucine biosynthesis in an organism or community that the file does not name
Subsystem of MEint2729 (celawson87/reverseEcology), a genome-scale metabolic model of an organism or community that the file does not name. It holds 8 reactions and 8 genes.
The model file names no subsystems; reactions are grouped by the subsystem or pathway that their identifiers have in BiGG, VMH, KEGG or MetaCyc, so a group may be only a fragment of its pathway.

1. 3-Carboxy-3-hydroxy-4-methylpentanoate 3-methyl-2-oxobutanoate-lyase, EC 2.3.3.13, 4.1.3.12
   H2O + Acetyl-CoA + 3-Methyl-2-oxobutanoate → CoA + H+ + 2-Isopropylmalate  (cytosol)
   Genes: MEint2729_CDS_2934 or MEint2729_CDS_2858

2. 2-Isopropylmalate hydro-lyase, EC 4.2.1.33
   2-Isopropylmalate ⇌ H2O + 2-Isopropylmaleate  (cytosol)
   Genes: MEint2729_CDS_2927 or MEint2729_CDS_2926

3. 3-Isopropylmalate hydro-lyase, EC 4.2.1.33
   3-Isopropylmalate ⇌ H2O + 2-Isopropylmaleate  (cytosol)
   Genes: MEint2729_CDS_2926 and MEint2729_CDS_2927

4. 2 3 Dihydroxy 3 methylpentanoate hydro lyase, EC 4.2.1.9
   2,3-Dihydroxy-3-methylvalerate → H2O + 3MOP  (cytosol)
   Genes: MEint2729_CDS_3352

5. 3-Isopropylmalate:NAD+ oxidoreductase, EC 1.1.1.85
   NAD + 3-Isopropylmalate ⇌ NADH + H+ + 2-isopropyl-3-oxosuccinate  (cytosol)
   Genes: MEint2729_CDS_2917

6. 2 3 Dihydroxy 3 methylpentanoate NADP oxidoreductase, EC 1.1.1.86
   NADP + 2,3-Dihydroxy-3-methylvalerate ⇌ NADPH + H+ + (R)-3-Hydroxy-3-methyl-2-oxopentanoate  (cytosol)
   Genes: MEint2729_CDS_3363 or MEint2729_CDS_1888

7. (S)-2-Aceto-2-hydroxybutanoate:NADP+ oxidoreductase (isomerizing), EC 1.1.1.86, 5.4.99.3
   2-Aceto-2-hydroxybutanoate ⇌ (R)-3-Hydroxy-3-methyl-2-oxopentanoate  (cytosol)
   Genes: MEint2729_CDS_3363 or MEint2729_CDS_1888

8. 2 3 Dihydroxy 3 methylbutanoate NADP oxidoreductase, EC 1.1.1.86
   NADP + 2,3-Dihydroxy-isovalerate ⇌ NADPH + H+ + 2-Oxo-3-hydroxyisovalerate  (cytosol)
   Genes: MEint2729_CDS_3363 or MEint2729_CDS_1888